bin_216 (David-Lee86/min-com-choc): UTP and CTP dephosphorylation I
Organism: an organism or community that the file does not name
7 reactions and 3 genes.

reaction | equation | compartment | EC | gene rule | PMID
UTP diphosphohydrolase | H2O + UTP → H+ + phosphate + UDP | cytosol | - | - | -
UDP diphosphohydrolase | UDP + H2O → phosphate + UMP + H+ | cytosol | - | - | -
Uridine 5'-monophosphate phosphohydrolase | UMP + H2O → uridine + phosphate | cytosol | - | (bin_216_contig5_5165_5872_-) or (bin_216_contig5_5904_6542_-) | -
UTP:ammonia ligase(ADP-forming) | ATP + UTP + L-glutamine + H2O → 2 H+ + ADP + phosphate + CTP + L-glutamate | cytosol | - | bin_216_contig11_40814_42409_+ | -
CTP diphosphohydrolase | H2O + CTP → H+ + phosphate + CDP | cytosol | - | - | -
CDP diphosphohydrolase | CDP + H2O → phosphate + CMP + H+ | cytosol | - | - | -
Cytidine-5'-monophosphate phosphohydrolase | CMP + H2O → cytidine + phosphate | cytosol | - | (bin_216_contig5_5165_5872_-) or (bin_216_contig5_5904_6542_-) | -

Genes: bin_216_contig11_40814_42409_+, bin_216_contig5_5165_5872_-, bin_216_contig5_5904_6542_-